iteration3_140601_iDMisotopomer_WTEColi_113C80_U13C20_01_OxicWtGlc (dmccloskey/SBaaS): Cofactor and Prosthetic Group Biosynthesis
Organism: Escherichia coli str. K-12 substr. MG1655
37 reactions and 15 genes.

- FAD + NADH + H+ → NAD+ + FADH2 in the cytosol. FAD reductase (EC 1.5.1.36, 1.5.1.37, 1.5.1.45), encoded by fre [b3844].
- chorismate → Isochorismate in the cytosol. isochorismate synthase (EC 5.4.4.2), encoded by menF [b2265].
- ATP + Fe2+ + 6 H+ + 2-Oxoglutarate + 3 Fumarate + O2 + Isochorismate + all-trans-Octaprenyl diphosphate + Uroporphyrinogen III → 2 Diphosphate + 2-Demethylmenaquinol 8 + 3 H2O + Protoheme + AMP + 8 CO2 + Pyruvate + 3 Succinate in the cytosol. COFACTOR_2, no gene assigned.
- NADPH + 4 S-Adenosyl-L-methionine + 2-Demethylmenaquinol 8 + ATP + NAD+ + H2O + Fe2+ + L-Tyrosine + Protoheme + Cob(I)alamin + Farnesyl diphosphate + Uroporphyrinogen III + 3 (2,3-Dihydroxybenzoyl)adenylate + 3 L-seryl-AMP → p-Cresol + Diphosphate + Menaquinol 8 + NADP+ + Siroheme + Adenosylcobalamin + NADH + Heme O + L-Methionine + Enterochelin + 15 H+ + 5'-Deoxyadenosine + 6 AMP + 3 S-Adenosyl-L-homocysteine + Inorganic triphosphate + dehydroglycine in the cytosol. COFACTOR_3_amet, no gene assigned.
- H2O + 5'-Deoxyadenosine → 5'-deoxyribose + Adenine in the cytosol. 5'-deoxyadenosine nuclosidase, encoded by mtn [b0159].
- NADPH + S-Adenosyl-L-methionine + 3 ATP + 1-deoxy-D-xylulose 5-phosphate + IscS with bound sulfur + 5-amino-1-(5-phospho-D-ribosyl)imidazole + dehydroglycine → Thiamine diphosphate + 2 Diphosphate + NADP+ + 2 H2O + 2 ADP + L-Methionine + H+ + 5'-Deoxyadenosine + AMP + CO2 + Formate + IscS sulfur acceptor protein + carbon monoxide in the cytosol. THIAMIN, no gene assigned.
- L-Cysteine + IscS sulfur acceptor protein → L-Alanine + IscS with bound sulfur in the cytosol. ISC Cysteine desulfuration, encoded by iscS [b2530].
- 4 NADPH + 3 S-Adenosyl-L-methionine + Malonyl-CoA + ATP + L-Alanine + [2Fe-2S] iron-sulfur cluster + IscS with bound sulfur + IscU scaffold protein + 2 Malonyl-[acyl-carrier protein] → S-Adenosyl-4-methylthio-2-oxobutanoate + Biotin + 4 NADP+ + CoA + H2O + ADP + L-Methionine + Phosphate + 2 H+ + 5'-Deoxyadenosine + 2 CO2 + S-Adenosyl-L-homocysteine + IscS sulfur acceptor protein + IscU with bound [2Fe-2S] cluster + 2 acyl carrier protein + Methanol in the cytosol. COFACTOR_11_amet, no gene assigned.
- 4 H+ + IscU with bound [2Fe-2S] cluster → [2Fe-2S] iron-sulfur cluster + IscU scaffold protein in the cytosol. ISC [2Fe-2S] Transfer, encoded by iscA [b2528] and iscU [b2529].
- 2 Fe2+ + FADH2 + 2 IscS with bound sulfur + IscU scaffold protein → FAD + 6 H+ + 2 IscS sulfur acceptor protein + IscU with bound [2Fe-2S] cluster in the cytosol. ISC [2Fe-2S] Synthesis, encoded by cyaY [b3807] and iscS [b2530] and iscU [b2529].
- 2 Fe2+ + 2 FADH2 + 2 IscS with bound sulfur + IscU with bound [2Fe-2S] cluster → [4Fe-4S] iron-sulfur cluster + 2 FAD + 2 IscS sulfur acceptor protein + IscU scaffold protein in the cytosol. COFACTOR_4, no gene assigned.
- 2 S-Adenosyl-L-methionine + [4Fe-4S] iron-sulfur cluster + NAD+ + 2 H+ + Octanoyl-ACP (n-C8:0ACP) → lipoate (protein bound) + 2 Fe2+ + [2Fe-2S] iron-sulfur cluster + NADH + 2 L-Methionine + 2 5'-Deoxyadenosine + acyl carrier protein in the cytosol. COFACTOR_8_amet, no gene assigned.
- ATP + NADH + H+ + IscS with bound sulfur + MoaD Protein with carboxylate → Diphosphate + NAD+ + AMP + IscS sulfur acceptor protein + MoaD Protein with thiocarboxylate in the cytosol. MOLYBDOPTERIN_3, no gene assigned.
- ATP + H2O + GTP + Cu2+ + 2 MoaD Protein with thiocarboxylate → 2 Diphosphate + 4 H+ + adenylated molybdopterin + 2 MoaD Protein with carboxylate in the cytosol. MOLYBDOPTERIN_1, no gene assigned.
- Molybdate + 2 H+ + adenylated molybdopterin → H2O + Cu2+ + AMP + molybdenum cofactor in the cytosol. molybdenum cofactor synthase, encoded by moeA [b0827].
- 2 GTP + 2 H+ + molybdenum cofactor + adenylated molybdopterin → 2 Diphosphate + bis-molybdopterin guanine dinucleotide + Cu2+ + AMP in the cytosol. COFACTOR_5, no gene assigned.
- CTP + GTP + 2 H+ + 2 molybdenum cofactor → molybdopterin cytosine dinucleotide + 2 Diphosphate + molybdopterin guanine dinucleotide in the cytosol. MOLYBDOPTERIN_2, no gene assigned.
- H+ + Pyruvate + Glyceraldehyde 3-phosphate → CO2 + 1-deoxy-D-xylulose 5-phosphate in the cytosol. 1-deoxy-D-xylulose 5-phosphate synthase (EC 2.2.1.7), encoded by dxs [b0420].
- NADPH + ATP + CTP + 2 H+ + 1-deoxy-D-xylulose 5-phosphate + 2 Flavodoxin reduced → Diphosphate + NADP+ + H2O + ADP + CMP + 1-hydroxy-2-methyl-2-(E)-butenyl 4-diphosphate + 2 flavodoxin semi oxidized in the cytosol. COFACTOR_7, no gene assigned.
- NADH + H+ + 1-hydroxy-2-methyl-2-(E)-butenyl 4-diphosphate → NAD+ + H2O + Isopentenyl diphosphate in the cytosol. 1-hydroxy-2-methyl-2-(E)-butenyl 4-diphosphate reductase (ipdp) (EC 1.17.1.2), encoded by ispH [b0029].
- 5 Isopentenyl diphosphate + Farnesyl diphosphate → 5 Diphosphate + all-trans-Octaprenyl diphosphate in the cytosol. Octaprenyl pyrophosphate synthase (EC 2.5.1.90), encoded by ispB [b3187].
- 3 S-Adenosyl-L-methionine + chorismate + 1.5 O2 + all-trans-Octaprenyl diphosphate → Diphosphate + Ubiquinol-8 + 2 H+ + CO2 + 3 S-Adenosyl-L-homocysteine + Pyruvate in the cytosol. COFACTOR_9_amet, no gene assigned.
- 8 Isopentenyl diphosphate + Farnesyl diphosphate → 8 Diphosphate + Undecaprenyl diphosphate in the cytosol. Undecaprenyl diphosphate synthase (EC 2.5.1, 2.5.1.31, 2.5.1.), encoded by ispU [b0174].
- NADH + H+ + 2 Isopentenyl diphosphate + 1-hydroxy-2-methyl-2-(E)-butenyl 4-diphosphate → 2 Diphosphate + NAD+ + H2O + Farnesyl diphosphate in the cytosol. COFACTOR_6, no gene assigned.
- L-Glutamate + 4 NAD+ + 1-deoxy-D-xylulose 5-phosphate + D-Erythrose 4-phosphate → H2O + 4 NADH + Pyridoxal 5'-phosphate + Phosphate + 5 H+ + 2-Oxoglutarate + CO2 in the cytosol. VITB6, no gene assigned.
- L-Serine + 2 ATP + NAD+ + H2O + H+ + Isochorismate + 4 Porphobilinogen → 2 Diphosphate + 4 Ammonium + NADH + Pyruvate + Uroporphyrinogen III + (2,3-Dihydroxybenzoyl)adenylate + L-seryl-AMP in the cytosol. COFACTOR_10, no gene assigned.
- NADP+ + H2O → NAD+ + Phosphate in the cytosol. NADP phosphatase (EC 3.1.3.-, 3.1.3.1, 3.1.3.2), no gene assigned.
- 2 ATP + L-Glutamate + Glycine + L-Cysteine → Reduced glutathione + 2 ADP + 2 Phosphate + 2 H+ in the cytosol. GTHSYN, no gene assigned.
- NADPH + ATP + L-Glutamate + H+ → Diphosphate + NADP+ + AMP + 5-Amino-4-oxopentanoate in the cytosol. COFACTOR_1, no gene assigned.
- 2 5-Amino-4-oxopentanoate → 2 H2O + H+ + Porphobilinogen in the cytosol. porphobilinogen synthase (EC 4.2.1.24), encoded by hemB [b0369].
- NADPH + L-Aspartate + 4 ATP + CTP + H2O + L-Cysteine + 5,10-Methylenetetrahydrofolate + 3-Methyl-2-oxobutanoate → 5,6,7,8-Tetrahydrofolate + 3 Diphosphate + NADP+ + CoA + 2 ADP + AMP + 2 CO2 + CMP in the cytosol. COASYN, no gene assigned.
- L-Glutamine + 2 ATP + 3 H2O + GTP + chorismate → 2 Diphosphate + ADP + 2 Phosphate + 5 H+ + AMP + Pyruvate + 7,8-Dihydrofolate + Formate + Glycolaldehyde in the cytosol. THFSYN, no gene assigned.
- NADPH + H+ + 7,8-Dihydrofolate → 5,6,7,8-Tetrahydrofolate + NADP+ in the cytosol. dihydrofolate reductase (EC 1.5.1.3), encoded by folM [b1606] or folA [b0048].
- L-Aspartate + 3 ATP + Ammonium + 5-Phospho-alpha-D-ribose 1-diphosphate + O2 + Dihydroxyacetone phosphate → 3 Diphosphate + NADP+ + 2 H2O + ADP + Phosphate + AMP + CO2 + Hydrogen peroxide in the cytosol. NADSYN_aerobic, no gene assigned.
- NADPH + 5 H2O + GTP + 2 6,7-Dimethyl-8-(1-D-ribityl)lumazine → Diphosphate + NADP+ + Ammonium + Riboflavin + Phosphate + Formate + 2 4-(1-D-Ribitylamino)-5-aminouracil in the cytosol. FADSYN_1, no gene assigned.
- D-Ribulose 5-phosphate + 4-(1-D-Ribitylamino)-5-aminouracil → 2 H2O + Phosphate + H+ + Formate + 6,7-Dimethyl-8-(1-D-ribityl)lumazine in the cytosol. FADSYN_2, no gene assigned.
- 2 ATP + Riboflavin → Diphosphate + ADP + FAD in the cytosol. FADSYN_3, no gene assigned.